# De Novo Triacylglycerol Biosynthesis TG(22:0/20:0/18:0) (SMP0026534, PW027409)

Organism: Homo sapiens
Category: Metabolic

## Description
A triglyceride (TG, triacylglycerol, TAG, or triacylglyceride) is an ester derived from glycerol and three fatty acids. Triglycerides are the main constituents of body fat in humans and other animals, as well as vegetable fat. They are also present in the blood to enable the bidirectional transference of adipose fat and blood glucose from the liver, and are a major component of human skin oils. (Wikipedia) De novo biosynthesis of triglycerides is also known as the phosphatidic acid pathway, and it is mainly associated with the liver and adipose tissue. All membrane-localized enzymes are coloured dark green in the image. First, dihydroxyacetone phosphate (or glycerone phosphate) from glycolysis is used by the cytosolic enzyme glycerol-3-phosphate dehydrogenase [NAD(+)] to synthesize sn-glycerol 3-phosphate. Second, the mitochondrial outer membrane enzyme glycerol-3-phosphate acyltransferase esterifies an acyl-group to the sn-1 position of sn-glycerol 3-phosphate to form 1-acyl-sn-glycerol 3-phosphate (lysophosphatidic acid or LPA). The next three steps are localized to the endoplasmic reticulum membrane. The enzyme 1-acyl-sn-glycerol-3-phosphate acyltransferase converts LPA into phosphatidic acid (1,2-diacyl-sn-glycerol 3-phosphate) by esterifying an acyl-group to the sn-2 position of the glycerol backbone. Next, magnesium-dependent phosphatidate phosphatase catalyzes the conversion of phosphatidic acid into diacylglycerol. Last, the enzyme diacylglycerol O-acyltransferase synthesizes triacylglycerol from diacylglycerol and a fatty acyl-CoA.

## Proteins
1-acyl-sn-glycerol-3-phosphate acyltransferase alpha (AGPAT1, Q99943); Diacylglycerol O-acyltransferase 1 (DGAT1, O75907); Glycerol-3-phosphate acyltransferase 1, mitochondrial (GPAM, Q9HCL2); Glycerol-3-phosphate dehydrogenase [NAD(+)], cytoplasmic (GPD1, P21695); Phosphatidate phosphatase LPIN1 (LPIN1, Q14693)

## Metabolites
Coenzyme A; DG(22:0/20:0/0:0); Dihydroxyacetone phosphate; Docosanoyl-CoA; Eicosanoyl-CoA; Glycerol 3-phosphate; Hydrogen Ion; LPA(22:0/0:0); NAD; NADH; PA(22:0/20:0); Phosphate; Stearoyl-CoA; TG(22:0/20:0/18:0); Water

## Reactions
1. NADH + Dihydroxyacetone phosphate + Hydrogen Ion => NAD + Glycerol 3-phosphate; enzyme: Glycerol-3-phosphate dehydrogenase [NAD(+)], cytoplasmic (GPD1)
2. Docosanoyl-CoA + Glycerol 3-phosphate => Coenzyme A + LPA(22:0/0:0); enzyme: Glycerol-3-phosphate acyltransferase 1, mitochondrial (GPAM)
3. Eicosanoyl-CoA + LPA(22:0/0:0) => Coenzyme A + PA(22:0/20:0); enzyme: 1-acyl-sn-glycerol-3-phosphate acyltransferase alpha (AGPAT1)
4. Water + PA(22:0/20:0) => DG(22:0/20:0/0:0) + Phosphate; enzyme: Phosphatidate phosphatase LPIN1 (LPIN1)
5. DG(22:0/20:0/0:0) + Stearoyl-CoA => Coenzyme A + TG(22:0/20:0/18:0); enzyme: Diacylglycerol O-acyltransferase 1 (DGAT1)

## Linked pathways
Glycolysis via Dihydroxyacetone phosphate

## References
PMID 18238778, PMID 21873652, PMID 16214399, PMID 8944226, PMID 24549054, PMID 7772607, PMID 14702039, PMID 17974005